A KEGG organism pathway
Organism: Pseudoalteromonas translucida TAC125 (Prokaryotes > Bacteria > other Gammaproteobacteria > Pseudoalteromonas)
Projected from a reference pathway through KEGG orthologs, so not all of it need apply to this organism.

## Reactions
* sn-Glycerol 3-phosphate => 1-Acyl-sn-glycerol 3-phosphate. sn-Glycerol 3-phosphate + Acyl-CoA <=> 1-Acyl-sn-glycerol 3-phosphate + CoA (R00851, EC 2.3.1.15). Catalysed by glycerol-3-phosphate O-acyltransferase: plsB (PSHAa0142).
* 1-Acyl-sn-glycerol 3-phosphate => Phosphatidate. Phosphatidate + CoA <=> 1-Acyl-sn-glycerol 3-phosphate + Acyl-CoA (R02241, EC 2.3.1.51). Catalysed by 1-acyl-sn-glycerol-3-phosphate acyltransferase: plsC (PSHAa2584).
* Glycerol => sn-Glycerol 3-phosphate. ATP + Glycerol <=> ADP + sn-Glycerol 3-phosphate (R00847, EC 2.7.1.30). Catalysed by glycerol kinase: glpK (PSHAb0551), glpK (PSHAa0190).
* Acyl phosphate + sn-Glycerol 3-phosphate => 1-Acyl-sn-glycerol 3-phosphate. Acyl phosphate + sn-Glycerol 3-phosphate <=> 1-Acyl-sn-glycerol 3-phosphate + Orthophosphate (R12241, EC 2.3.1.275). Catalysed by acyl phosphate:glycerol-3-phosphate acyltransferase: PSHAa2303.
* 1,2-Diacyl-sn-glycerol => Phosphatidate. ATP + 1,2-Diacyl-sn-glycerol <=> ADP + Phosphatidate (R02240, EC 2.7.1.107). Catalysed by diacylglycerol kinase (ATP): dgkA (PSHAa2773), dgkA (PSHAa2786).
* D-Glycerate => 3-Phospho-D-glycerate. ATP + D-Glycerate <=> ADP + 3-Phospho-D-glycerate (R01514, EC 2.7.1.31). Catalysed by D-glycerate 3-kinase: PSHAb0379.
* Glycerol <=> D-Glyceraldehyde. Glycerol + NADP+ <=> D-Glyceraldehyde + NADPH + H+ (R01041, EC 1.1.1.2). Catalysed by alcohol dehydrogenase (NADP+): mtD (PSHAa2208).
* Acyl-[acyl-carrier protein] => Acyl phosphate. Acyl-[acyl-carrier protein] + Orthophosphate <=> Acyl phosphate + Acyl-carrier protein (R12240, EC 2.3.1.274). Catalysed by phosphate acyltransferase: plsX (PSHAa1810).

The pathway described above: Glycerolipid metabolism - Pseudoalteromonas translucida TAC125
KEGG pathway pha00561
Class: Metabolism > Lipid metabolism
